Reactions with no subsystem in an organism or community that the file does not name (part 6 of 115)
Subsystem of modelKMX_Insulin (edkerk/pcSecYeastSpecies), a genome-scale metabolic model of an organism or community that the file does not name. It holds 17127 reactions and 738 genes.

1021. L-cysteine:[ThiI] sulfurtransferase (r_0931_1_fwd)
   L-cysteine + [enzyme]-cysteine -> L-alanine + [enzyme]-S-sulfanylcysteine  (cytoplasm)
   Genes: KLMA_60222

1022. L-cysteine:[ThiI] sulfurtransferase (r_0931_2_rvs)
   L-alanine + [enzyme]-S-sulfanylcysteine -> L-cysteine + [enzyme]-cysteine  (cytoplasm)
   Genes: KLMA_20484

1023. L-cysteine:[ThiI] sulfurtransferase (r_0931_2_fwd)
   L-cysteine + [enzyme]-cysteine -> L-alanine + [enzyme]-S-sulfanylcysteine  (cytoplasm)
   Genes: KLMA_20484

1024. protein pseudoreaction (r_1906)
   0.46797 L-glycine + 0.7817 L-serine + 0.6066 L-glutamate + 0.37367 L-glutamine + 0.52347 L-aspartate + 0.51056 L-alanine + 0.48914 L-asparagine + 0.38652 L-arginine + 0.50265 L-threonine + 0.10753 L-cysteine + 0.09573 L-tryptophan + 0.18868 L-methionine + 0.84561 L-leucine + 0.53476 L-valine + 0.54866 L-isoleucine + 0.63641 L-lysine + 0.38997 L-proline + 0.19398 L-histidine + 0.38108 L-phenylalanine + 0.29886 L-tyrosine -> protein  (cytoplasm)

1025. translate_dummyER
   46.797 L-glycine + 78.17 L-serine + 60.66 L-glutamate + 37.367 L-glutamine + 52.347 L-aspartate + 51.056 L-alanine + 48.914 L-asparagine + 38.652 L-arginine + 50.265 L-threonine + 10.753 L-cysteine + 9.573 L-tryptophan + 18.868 L-methionine + 84.561 L-leucine + 53.476 L-valine + 54.866 L-isoleucine + 63.641 L-lysine + 38.997 L-proline + 19.398 L-histidine + 38.108 L-phenylalanine + 29.886 L-tyrosine -> dummyER_peptide  (cytoplasm)

1026. dummyER signal peptide recognition (dummyER_co_translation_TC_sec_SRPC_complex)
   dummyER_peptide -> dummyER translocate 1  (cytoplasm)

1027. dummyER signal peptide recognition (dummyER_co_translation_TC_sec_SRC_complex)
   dummyER translocate 1 -> dummyER translocate 2  (cytoplasm)

1028. Biding of dummyER-SRPC-SRC to the translocator SEC61C SRCPC and SRC dissociation (dummyER_co_translation_TC_sec_SEC61C_complex)
   2 H2O + 2 GTP + dummyER translocate 2 -> H+ + 2 phosphate + 2 GDP + dummyER translocate 3  (cytoplasm)

1029. Biding of dummyER-SRPC-SRC to the translocator SEC61C alternative SRCPC and SRC dissociation (dummyER_co_translation_TC_sec_SSH1C_complex)
   2 H2O + 2 GTP + dummyER translocate 2 -> H+ + 2 phosphate + 2 GDP + dummyER translocate 3  (cytoplasm)

1030. translate_dummy
   46.797 L-glycine + 78.17 L-serine + 60.66 L-glutamate + 37.367 L-glutamine + 52.347 L-aspartate + 51.056 L-alanine + 48.914 L-asparagine + 38.652 L-arginine + 50.265 L-threonine + 10.753 L-cysteine + 9.573 L-tryptophan + 18.868 L-methionine + 84.561 L-leucine + 53.476 L-valine + 54.866 L-isoleucine + 63.641 L-lysine + 38.997 L-proline + 19.398 L-histidine + 38.108 L-phenylalanine + 29.886 L-tyrosine -> dummy  (cytoplasm)

1031. (R)-4'-Phosphopantothenate:L-cysteine ligase (r_0978)
   ATP + L-cysteine + (R)-4-phosphopantothenic acid -> 4 H+ + AMP + diphosphate + N-[(R)-4-phosphonopantothenoyl]-L-cysteine  (cytoplasm)
   Genes: KLMA_80113

1032. N-[(R)-4'-Phosphopantothenoyl]-L-cysteine carboxy-lyase (r_0977_1)
   H+ + N-[(R)-4-phosphonopantothenoyl]-L-cysteine -> CO2 + pantetheine 4-phosphate  (cytoplasm)
   Genes: KLMA_60162

1033. ATP:pantetheine-4'-phosphate adenylyltransferase (r_0975)
   H+ + ATP + pantetheine 4-phosphate -> diphosphate + 3-dephospho-CoA  (cytoplasm)
   Genes: KLMA_80200

1034. ATP:dephospho-CoA 3'-phosphotransferase (r_0971)
   ATP + 3-dephospho-CoA -> H+ + ADP + CoA  (cytoplasm)
   Genes: KLMA_50578

1035. Dephospho-CoA nucleotidohydrolase (r_0976)
   H2O + 3-dephospho-CoA -> 2 H+ + AMP + pantetheine 4-phosphate  (cytoplasm)
   Genes: KLMA_10559

1036. N-[(R)-4'-Phosphopantothenoyl]-L-cysteine carboxy-lyase (r_0977_2)
   H+ + N-[(R)-4-phosphonopantothenoyl]-L-cysteine -> CO2 + pantetheine 4-phosphate  (cytoplasm)
   Genes: KLMA_30254

1037. (R)-4'-Phosphopantothenate:L-cysteine ligase (r_0979)
   CTP + L-cysteine + (R)-4-phosphopantothenic acid -> 4 H+ + diphosphate + CMP + N-[(R)-4-phosphonopantothenoyl]-L-cysteine  (cytoplasm)
   Genes: KLMA_80113

1038. L-Cysteine:tRNA(Cys) ligase (AMP-forming) (r_1097)
   ATP + L-cysteine + tRNA(Cys), cytoplasmic -> AMP + diphosphate + Cys-tRNA(Cys)  (cytoplasm)
   Genes: KLMA_10137

1039. r_KLMA_10007_peptide_translation
   981 ATP + 1962 H2O + 981 GTP + 28 Val-tRNA(Val) + 40 Ile-tRNA(Ile) + 49 Leu-tRNA(Leu) + 5 Trp-tRNA(Trp) + 23 Met-tRNA(Met) + 11 Cys-tRNA(Cys) + 14 His-tRNA(His) + 18 Tyr-tRNA(Tyr) + 37 Ala-tRNA(Ala) + 23 Asn-tRNA(Asn) + 16 Gln-tRNA(Gln) + 33 Gly-tRNA(Gly) + 33 Lys-tRNA(Lys) + 24 Phe-tRNA(Phe) + 21 Pro-tRNA(Pro) + 28 Ser-tRNA(Ser) + 22 Thr-tRNA(Thr) + 27 Asp-tRNA(Asp) + 13 s_0428 + 25 s_0748 -> 1962 H+ + 981 ADP + 1962 phosphate + 981 GDP + 28 tRNA(Val), cytoplasmic + 40 tRNA(Ile), cytoplasmic + 49 tRNA(Leu), cytoplasmic + 5 tRNA(Trp), cytoplasmic + 23 tRNA(Met), cytoplasmic + 11 tRNA(Cys), cytoplasmic + 14 tRNA(His), cytoplasmic + 18 tRNA(Tyr), cytoplasmic + 37 tRNA(Ala), cytoplasmic + 23 tRNA(Asn), cytoplasmic + 16 tRNA(Gln), cytoplasmic + 33 tRNA(Gly), cytoplasmic + 33 tRNA(Lys), cytoplasmic + 24 tRNA(Phe), cytoplasmic + 21 tRNA(Pro), cytoplasmic + 28 tRNA(Ser), cytoplasmic + 22 tRNA(Thr), cytoplasmic + 27 tRNA(Asp), cytoplasmic + KLMA 10007 peptide + 13 s_1583 + 25 s_1591  (cytoplasm)

1040. KLMA_10007 folding into c (KLMA_10007_folding_c)
   KLMA 10007 peptide -> KLMA 10007 folding  (cytoplasm)

1041. r_0982_1_complex_formation
   KLMA 10007 folding -> r 0982 1 complex  (cytoplasm)

1042. KLMA_10007 Misfolding (KLMA_10007_misfold_c)
   KLMA 10007 folding -> KLMA 10007 misfolding  (cytoplasm)

1043. KLMA_10007 Misfolding (KLMA_10007_degradation_misfolding_c)
   KLMA 10007 misfolding -> KLMA 10007 subunit  (cytoplasm)

1044. r_KLMA_10007_subunit_degradation
   635 ATP + 635 H2O + KLMA 10007 subunit -> 635 H+ + 635 ADP + 635 phosphate + 33 L-glycine + 28 L-serine + 25 L-glutamate + 16 L-glutamine + 27 L-aspartate + 37 L-alanine + 23 L-asparagine + 13 L-arginine + 22 L-threonine + 11 L-cysteine + 5 L-tryptophan + 23 L-methionine + 49 L-leucine + 28 L-valine + 40 L-isoleucine + 33 L-lysine + 21 L-proline + 14 L-histidine + 24 L-phenylalanine + 18 L-tyrosine  (cytoplasm)

1045. L-Arginine amidinohydrolase (r_0739)
   H2O + L-arginine -> H+ + urea + L-ornithine  (cytoplasm)
   Genes: KLMA_50024

1046. Urea:carbon-dioxide ligase (ADP-forming) (r_0742)
   ATP + bicarbonate + urea -> H+ + ADP + phosphate + urea-1-carboxylic acid  (cytoplasm)
   Genes: KLMA_40362

1047. urea-1-carboxylate amidohydrolase (r_0736)
   3 H+ + H2O + urea-1-carboxylic acid -> 2 CO2 + 2 ammonium  (cytoplasm)
   Genes: KLMA_40362

1048. L-Ornithine:2-oxo-acid aminotransferase (r_0740)
   H+ + 2-oxoglutarate + L-ornithine -> L-glutamate + L-glutamic 5-semialdehyde  (cytoplasm)
   Genes: KLMA_50178

1049. 5-Amino-2-oxopentanoate:2-oxoglutarate aminotransferase (r_0768_rvs)
   L-glutamate + 3-(imidazol-4-yl)-2-oxopropyl dihydrogen phosphate -> 2-oxoglutarate + L-histidinol phosphate  (cytoplasm)
   Genes: KLMA_80165

1050. N6,N6,N6-Trimethyl-L-lysine,2-oxoglutarate:oxygen oxidoreductase (3-hydroxylating) (r_0728)
   H+ + 2-oxoglutarate + oxygen + N6,N6,N6-trimethyl-L-lysine -> CO2 + succinate + 3-hydroxy-N6,N6,N6-trimethyl-L-lysine  (cytoplasm)
   Genes: KLMA_10537

1051. L-erythro-4-hydroxyglutamate:2-oxoglutarate aminotransferase (r_0759_1)
   2-oxoglutarate + erythro-4-hydroxy-L-glutamic acid -> H+ + L-glutamate + D-4-hydroxy-2-oxoglutarate  (cytoplasm)
   Genes: KLMA_20153

1052. 5-[(5-phospho-1-deoxy-D-ribulos-1-ylamino)methylideneamino]-1-(5-phospho-D-ribosyl)imidazole-4-carboxamide[c]+L-glutamine[c]<=>AICAR[c]+D-erythro-1-(imidazol-4-yl)glycerol 3-phosphate[c]+L-glutamate[c] (r_0772_rvs)
   H+ + L-glutamate + AICAR + D-erythro-1-(imidazol-4-yl)glycerol 3-phosphate -> L-glutamine + 5-[(5-phospho-1-deoxy-D-ribulos-1-ylamino)methylideneamino]-1-(5-phospho-D-ribosyl)imidazole-4-carboxamide  (cytoplasm)
   Genes: KLMA_20413

1053. N-(5'-Phospho-D-ribosylformimino)-5-amino-1- (5''-phospho-D-ribosyl)-4-imidazolecarboxamide ketol-isomerase (r_0773_rvs)
   5-[(5-phospho-1-deoxy-D-ribulos-1-ylamino)methylideneamino]-1-(5-phospho-D-ribosyl)imidazole-4-carboxamide -> 1-(5-phospho-D-ribosyl)-5-[(5-phospho-D-ribosylamino)methylideneamino]imidazole-4-carboxamide  (cytoplasm)
   Genes: KLMA_50477

1054. UTP:L-glutamine amido-ligase (ADP-forming) (r_0532)
   ATP + H2O + UTP + L-glutamine -> 2 H+ + ADP + phosphate + CTP + L-glutamate  (cytoplasm)
   Genes: KLMA_70086

1055. CTP:phosphatidate cytidyltransferase (r_0366)
   H+ + phosphatidate + CTP -> diphosphate + CDP-diacylglycerol  (cytoplasm)
   Genes: KLMA_60275

1056. CDP-diacylglycerol:myo-inositol 3-phosphatidyltransferase (r_0146)
   myo-inositol + CDP-diacylglycerol -> H+ + 1-phosphatidyl-1D-myo-inositol + CMP  (cytoplasm)
   Genes: KLMA_50434

1057. ATP:1-Phosphatidyl-1D-myo-inositol 4-phosphotransferase (r_0148_1)
   ATP + 1-phosphatidyl-1D-myo-inositol -> H+ + ADP + 1-phosphatidyl-1D-myo-inositol 4-phosphate  (cytoplasm)
   Genes: KLMA_30155

1058. ATP:1-phosphatidyl-1D-myo-inositol-4-phosphate 5-phosphotransferase (r_0152)
   ATP + 1-phosphatidyl-1D-myo-inositol 4-phosphate -> H+ + ADP + 1-phosphatidyl-D-myo-inositol 4,5-bisphosphate  (cytoplasm)
   Genes: KLMA_50129

1059. Phosphatidyl-myo-inositol-4,5-bisphosphate 4-phosphohydrolase (r_0153_1)
   H2O + 1-phosphatidyl-D-myo-inositol 4,5-bisphosphate -> phosphate + 1-phosphatidyl-1D-myo-inositol 4-phosphate  (cytoplasm)
   Genes: KLMA_50389

1060. 1-Phosphatidyl-1D-myo-inositol 3,4-bisphosphate 3-phosphohydrolase (r_1120_1_rvs)
   phosphate + 1-phosphatidyl-1D-myo-inositol 4-phosphate -> H2O + 1-phosphatidyl-1D-myo-inositol 3,4-bisphosphate  (cytoplasm)
   Genes: KLMA_30028

1061. 1-Phosphatidyl-1D-myo-inositol 3,4-bisphosphate 3-phosphohydrolase (r_1120_1_fwd)
   H2O + 1-phosphatidyl-1D-myo-inositol 3,4-bisphosphate -> phosphate + 1-phosphatidyl-1D-myo-inositol 4-phosphate  (cytoplasm)
   Genes: KLMA_30028

1062. 1-Phosphatidyl-1D-myo-inositol 3,4-bisphosphate 3-phosphohydrolase (r_1120_2_rvs)
   phosphate + 1-phosphatidyl-1D-myo-inositol 4-phosphate -> H2O + 1-phosphatidyl-1D-myo-inositol 3,4-bisphosphate  (cytoplasm)
   Genes: KLMA_70102

1063. 1-Phosphatidyl-1D-myo-inositol 3,4-bisphosphate 3-phosphohydrolase (r_1120_2_fwd)
   H2O + 1-phosphatidyl-1D-myo-inositol 3,4-bisphosphate -> phosphate + 1-phosphatidyl-1D-myo-inositol 4-phosphate  (cytoplasm)
   Genes: KLMA_70102

1064. Phosphatidyl-myo-inositol-4,5-bisphosphate 4-phosphohydrolase (r_0153_2)
   H2O + 1-phosphatidyl-D-myo-inositol 4,5-bisphosphate -> phosphate + 1-phosphatidyl-1D-myo-inositol 4-phosphate  (cytoplasm)
   Genes: KLMA_60227

1065. Phosphatidyl-myo-inositol-4,5-bisphosphate 4-phosphohydrolase (r_0153_3)
   H2O + 1-phosphatidyl-D-myo-inositol 4,5-bisphosphate -> phosphate + 1-phosphatidyl-1D-myo-inositol 4-phosphate  (cytoplasm)
   Genes: KLMA_60281

1066. Phosphatidylinositol-3,4,5-trisphosphate 3-phosphohydrolase (r_0154_rvs)
   phosphate + 1-phosphatidyl-D-myo-inositol 4,5-bisphosphate -> H2O + phosphatidylinositol-3,4,5-trisphosphate  (cytoplasm)
   Genes: KLMA_60260

1067. Phosphatidylinositol-3,4,5-trisphosphate 3-phosphohydrolase (r_0154_fwd)
   H2O + phosphatidylinositol-3,4,5-trisphosphate -> phosphate + 1-phosphatidyl-D-myo-inositol 4,5-bisphosphate  (cytoplasm)
   Genes: KLMA_60260

1068. ATP:1-Phosphatidyl-1D-myo-inositol 4-phosphotransferase (r_0148_2)
   ATP + 1-phosphatidyl-1D-myo-inositol -> H+ + ADP + 1-phosphatidyl-1D-myo-inositol 4-phosphate  (cytoplasm)
   Genes: KLMA_10108

1069. ATP:1-Phosphatidyl-1D-myo-inositol 4-phosphotransferase (r_0148_3)
   ATP + 1-phosphatidyl-1D-myo-inositol -> H+ + ADP + 1-phosphatidyl-1D-myo-inositol 4-phosphate  (cytoplasm)
   Genes: KLMA_30314

1070. ATP:1-phosphatidyl-1D-myo-inositol 3-phosphotransferase (r_0149)
   ATP + 1-phosphatidyl-1D-myo-inositol -> H+ + ADP + 1-phosphatidyl-1D-myo-inositol 3-phosphate  (cytoplasm)
   Genes: KLMA_50575

1071. 1-Phosphatidyl-1D-myo-inositol 3-phosphate 3-phosphohydrolase (r_0150_1)
   H2O + 1-phosphatidyl-1D-myo-inositol 3-phosphate -> phosphate + 1-phosphatidyl-1D-myo-inositol  (cytoplasm)
   Genes: KLMA_30028

1072. acyl-CoA:1-acyl-sn-glycero-3-phosphoinositol O-acyltransferase (r_0384_1_rvs)
   CoA + 1-phosphatidyl-1D-myo-inositol -> acyl-CoA + 1-acylglycerophosphoinositol  (cytoplasm)
   Genes: KLMA_40179

1073. acyl-CoA:sn-glycerol-3-phosphate 1-O-acyltransferase (r_0342_2)
   acyl-CoA + glycerol 3-phosphate -> CoA + 1-acyl-sn-glycerol 3-phosphate  (cytoplasm)
   Genes: KLMA_30327

1074. acyl-CoA:1-acyl-sn-glycerol-3-phosphate 2-O-acyltransferase (r_0348_2)
   acyl-CoA + 1-acyl-sn-glycerol 3-phosphate -> CoA + phosphatidate  (cytoplasm)
   Genes: KLMA_60451

1075. 1,2-diacyl-sn-glycerol[c]+CTP[c]<=>CDP[c]+phosphatidate[c] (r_0389_rvs)
   H+ + phosphatidate + CDP -> 1,2-diacyl-sn-glycerol + CTP  (cytoplasm)
   Genes: KLMA_20319

1076. CTP:choline-phosphate cytidylyltransferase (r_0369)
   2 H+ + choline phosphate + CTP -> diphosphate + CDP-choline  (cytoplasm)
   Genes: KLMA_60090

1077. CDP-choline:1,2-diacyl-sn-glycerol cholinephosphotransferase (r_0363)
   1,2-diacyl-sn-glycerol + CDP-choline -> H+ + CMP + phosphatidylcholine  (cytoplasm)
   Genes: KLMA_60263

1078. Phosphatidylcholine phosphatidohydrolase (r_0360)
   H2O + phosphatidylcholine -> 2 H+ + phosphatidate + choline  (cytoplasm)
   Genes: KLMA_40231

1079. ATP:choline phosphotransferase (r_0358)
   ATP + choline -> H+ + ADP + choline phosphate  (cytoplasm)
   Genes: KLMA_50492

1080. choline[c]+NAD[c]<=>betaine aldehyde[c]+H+[c]+NADH[c] (r_0640_1_fwd)
   NAD + choline -> H+ + NADH + betaine aldehyde  (cytoplasm)
   Genes: KLMA_40102

1081. choline[c]+NAD[c]<=>betaine aldehyde[c]+H+[c]+NADH[c] (r_0640_1_rvs)
   H+ + NADH + betaine aldehyde -> NAD + choline  (cytoplasm)
   Genes: KLMA_40102

1082. choline[c]+NAD[c]<=>betaine aldehyde[c]+H+[c]+NADH[c] (r_0640_2_fwd)
   NAD + choline -> H+ + NADH + betaine aldehyde  (cytoplasm)
   Genes: KLMA_40220

1083. choline[c]+NAD[c]<=>betaine aldehyde[c]+H+[c]+NADH[c] (r_0640_2_rvs)
   H+ + NADH + betaine aldehyde -> NAD + choline  (cytoplasm)
   Genes: KLMA_40220

1084. choline[c]+NAD[c]<=>betaine aldehyde[c]+H+[c]+NADH[c] (r_0640_3_fwd)
   NAD + choline -> H+ + NADH + betaine aldehyde  (cytoplasm)
   Genes: KLMA_80306

1085. choline[c]+NAD[c]<=>betaine aldehyde[c]+H+[c]+NADH[c] (r_0640_3_rvs)
   H+ + NADH + betaine aldehyde -> NAD + choline  (cytoplasm)
   Genes: KLMA_80306

1086. choline[c]+NAD[c]<=>betaine aldehyde[c]+H+[c]+NADH[c] (r_0640_4_fwd)
   NAD + choline -> H+ + NADH + betaine aldehyde  (cytoplasm)
   Genes: KLMA_20158

1087. choline[c]+NAD[c]<=>betaine aldehyde[c]+H+[c]+NADH[c] (r_0640_4_rvs)
   H+ + NADH + betaine aldehyde -> NAD + choline  (cytoplasm)
   Genes: KLMA_20158

1088. choline[c]+NAD[c]<=>betaine aldehyde[c]+H+[c]+NADH[c] (r_0640_5_fwd)
   NAD + choline -> H+ + NADH + betaine aldehyde  (cytoplasm)
   Genes: KLMA_20005

1089. choline[c]+NAD[c]<=>betaine aldehyde[c]+H+[c]+NADH[c] (r_0640_5_rvs)
   H+ + NADH + betaine aldehyde -> NAD + choline  (cytoplasm)
   Genes: KLMA_20005

1090. choline[c]+NAD[c]<=>betaine aldehyde[c]+H+[c]+NADH[c] (r_0640_6_fwd)
   NAD + choline -> H+ + NADH + betaine aldehyde  (cytoplasm)
   Genes: KLMA_50315

1091. choline[c]+NAD[c]<=>betaine aldehyde[c]+H+[c]+NADH[c] (r_0640_6_rvs)
   H+ + NADH + betaine aldehyde -> NAD + choline  (cytoplasm)
   Genes: KLMA_50315

1092. choline[c]+NAD[c]<=>betaine aldehyde[c]+H+[c]+NADH[c] (r_0640_7_fwd)
   NAD + choline -> H+ + NADH + betaine aldehyde  (cytoplasm)
   Genes: KLMA_40624

1093. choline[c]+NAD[c]<=>betaine aldehyde[c]+H+[c]+NADH[c] (r_0640_7_rvs)
   H+ + NADH + betaine aldehyde -> NAD + choline  (cytoplasm)
   Genes: KLMA_40624

1094. choline[c]+NADP(+)[c]<=>betaine aldehyde[c]+H+[c]+NADPH[c] (r_0641_1_fwd)
   NADP(+) + choline -> H+ + NADPH + betaine aldehyde  (cytoplasm)
   Genes: KLMA_40102

1095. choline[c]+NADP(+)[c]<=>betaine aldehyde[c]+H+[c]+NADPH[c] (r_0641_1_rvs)
   H+ + NADPH + betaine aldehyde -> NADP(+) + choline  (cytoplasm)
   Genes: KLMA_40102

1096. choline[c]+NADP(+)[c]<=>betaine aldehyde[c]+H+[c]+NADPH[c] (r_0641_2_fwd)
   NADP(+) + choline -> H+ + NADPH + betaine aldehyde  (cytoplasm)
   Genes: KLMA_40220

1097. choline[c]+NADP(+)[c]<=>betaine aldehyde[c]+H+[c]+NADPH[c] (r_0641_2_rvs)
   H+ + NADPH + betaine aldehyde -> NADP(+) + choline  (cytoplasm)
   Genes: KLMA_40220

1098. choline[c]+NADP(+)[c]<=>betaine aldehyde[c]+H+[c]+NADPH[c] (r_0641_3_fwd)
   NADP(+) + choline -> H+ + NADPH + betaine aldehyde  (cytoplasm)
   Genes: KLMA_80306

1099. choline[c]+NADP(+)[c]<=>betaine aldehyde[c]+H+[c]+NADPH[c] (r_0641_3_rvs)
   H+ + NADPH + betaine aldehyde -> NADP(+) + choline  (cytoplasm)
   Genes: KLMA_80306

1100. choline[c]+NADP(+)[c]<=>betaine aldehyde[c]+H+[c]+NADPH[c] (r_0641_4_fwd)
   NADP(+) + choline -> H+ + NADPH + betaine aldehyde  (cytoplasm)
   Genes: KLMA_20158

1101. choline[c]+NADP(+)[c]<=>betaine aldehyde[c]+H+[c]+NADPH[c] (r_0641_4_rvs)
   H+ + NADPH + betaine aldehyde -> NADP(+) + choline  (cytoplasm)
   Genes: KLMA_20158

1102. choline[c]+NADP(+)[c]<=>betaine aldehyde[c]+H+[c]+NADPH[c] (r_0641_5_fwd)
   NADP(+) + choline -> H+ + NADPH + betaine aldehyde  (cytoplasm)
   Genes: KLMA_20005

1103. choline[c]+NADP(+)[c]<=>betaine aldehyde[c]+H+[c]+NADPH[c] (r_0641_5_rvs)
   H+ + NADPH + betaine aldehyde -> NADP(+) + choline  (cytoplasm)
   Genes: KLMA_20005

1104. choline[c]+NADP(+)[c]<=>betaine aldehyde[c]+H+[c]+NADPH[c] (r_0641_6_fwd)
   NADP(+) + choline -> H+ + NADPH + betaine aldehyde  (cytoplasm)
   Genes: KLMA_50315

1105. choline[c]+NADP(+)[c]<=>betaine aldehyde[c]+H+[c]+NADPH[c] (r_0641_6_rvs)
   H+ + NADPH + betaine aldehyde -> NADP(+) + choline  (cytoplasm)
   Genes: KLMA_50315

1106. choline[c]+NADP(+)[c]<=>betaine aldehyde[c]+H+[c]+NADPH[c] (r_0641_7_fwd)
   NADP(+) + choline -> H+ + NADPH + betaine aldehyde  (cytoplasm)
   Genes: KLMA_40624

1107. choline[c]+NADP(+)[c]<=>betaine aldehyde[c]+H+[c]+NADPH[c] (r_0641_7_rvs)
   H+ + NADPH + betaine aldehyde -> NADP(+) + choline  (cytoplasm)
   Genes: KLMA_40624

1108. (3R)-3-Hydroxyhexanoyl-[acyl-carrier-protein]:NADP+ oxidoreductase (r_0231_1_fwd)
   NADP(+) + (R)-3-hydroxyhexanoyl-[acp] -> H+ + NADPH + 3-oxohexanoyl-[acp]  (cytoplasm)
   Genes: KLMA_40526

1109. (3R)-3-Hydroxyhexanoyl-[acyl-carrier-protein]:NADP+ oxidoreductase (r_0231_1_rvs)
   H+ + NADPH + 3-oxohexanoyl-[acp] -> NADP(+) + (R)-3-hydroxyhexanoyl-[acp]  (cytoplasm)
   Genes: KLMA_40526

1110. (3R)-3-Hydroxyhexanoyl-[acyl-carrier-protein]:NADP+ oxidoreductase (r_0231_2_fwd)
   NADP(+) + (R)-3-hydroxyhexanoyl-[acp] -> H+ + NADPH + 3-oxohexanoyl-[acp]  (cytoplasm)
   Genes: KLMA_70219

1111. (3R)-3-Hydroxyhexanoyl-[acyl-carrier-protein]:NADP+ oxidoreductase (r_0231_2_rvs)
   H+ + NADPH + 3-oxohexanoyl-[acp] -> NADP(+) + (R)-3-hydroxyhexanoyl-[acp]  (cytoplasm)
   Genes: KLMA_70219

1112. Hexanoyl-[acyl-carrier protein]:oxoacyl- and enoyl-reducing and thioester-hydrolysing) (r_0236_fwd)
   NADP(+) + hexanoyl-[acp] -> H+ + NADPH + trans-hex-2-enoyl-[acp]  (cytoplasm)
   Genes: KLMA_60271

1113. (3R)-3-Hydroxybutanoyl-[acyl-carrier-protein] hydro-lyase (r_0232_1_rvs)
   H2O + trans-hex-2-enoyl-[acp] -> (R)-3-hydroxyhexanoyl-[acp]  (cytoplasm)
   Genes: KLMA_40526

1114. (3R)-3-Hydroxybutanoyl-[acyl-carrier-protein] hydro-lyase (r_0232_1_fwd)
   (R)-3-hydroxyhexanoyl-[acp] -> H2O + trans-hex-2-enoyl-[acp]  (cytoplasm)
   Genes: KLMA_40526

1115. (3R)-3-Hydroxybutanoyl-[acyl-carrier-protein] hydro-lyase (r_0232_2_rvs)
   H2O + trans-hex-2-enoyl-[acp] -> (R)-3-hydroxyhexanoyl-[acp]  (cytoplasm)
   Genes: KLMA_70219

1116. (3R)-3-Hydroxybutanoyl-[acyl-carrier-protein] hydro-lyase (r_0232_2_fwd)
   (R)-3-hydroxyhexanoyl-[acp] -> H2O + trans-hex-2-enoyl-[acp]  (cytoplasm)
   Genes: KLMA_70219

1117. Hexanoyl-[acyl-carrier protein]:malonyl-CoA C-acyltransferase(decarboxylating, oxoacyl- and enoyl-reducing) (r_0234_1_rvs)
   H+ + NADH + trans-hex-2-enoyl-[acp] -> NAD + hexanoyl-[acp]  (cytoplasm)
   Genes: KLMA_40526

1118. Hexanoyl-[acyl-carrier protein]:malonyl-CoA C-acyltransferase(decarboxylating, oxoacyl- and enoyl-reducing) (r_0234_1_fwd)
   NAD + hexanoyl-[acp] -> H+ + NADH + trans-hex-2-enoyl-[acp]  (cytoplasm)
   Genes: KLMA_40526

1119. Hexanoyl-[acyl-carrier protein]:malonyl-CoA C-acyltransferase(decarboxylating, oxoacyl- and enoyl-reducing) (r_0234_2_rvs)
   H+ + NADH + trans-hex-2-enoyl-[acp] -> NAD + hexanoyl-[acp]  (cytoplasm)
   Genes: KLMA_70219

1120. Hexanoyl-[acyl-carrier protein]:malonyl-CoA C-acyltransferase(decarboxylating, oxoacyl- and enoyl-reducing) (r_0234_2_fwd)
   NAD + hexanoyl-[acp] -> H+ + NADH + trans-hex-2-enoyl-[acp]  (cytoplasm)
   Genes: KLMA_70219

1121. Hexanoyl-[acyl-carrier protein]:oxoacyl- and enoyl-reducing and thioester-hydrolysing) (r_0236_rvs)
   H+ + NADPH + trans-hex-2-enoyl-[acp] -> NADP(+) + hexanoyl-[acp]  (cytoplasm)
   Genes: KLMA_60271

1122. Octanoyl-[acyl-carrier protein]:malonyl-CoA C-acyltransferase(decarboxylating, oxoacyl- and enoyl-reducing and thioester-hydrolysing) (r_0241_fwd)
   NADP(+) + octanoyl-ACP -> H+ + NADPH + trans-oct-2-enoyl-[acp]  (cytoplasm)
   Genes: KLMA_60271

1123. (3R)-3-Hydroxybutanoyl-[acyl-carrier-protein] hydro-lyase; (r_0217_1_rvs)
   H2O + trans-oct-2-enoyl-[acp] -> (3R)-3-hydroxyoctanoyl-[acp]  (cytoplasm)
   Genes: KLMA_40526

1124. (3R)-3-Hydroxybutanoyl-[acyl-carrier-protein] hydro-lyase; (r_0217_1_fwd)
   (3R)-3-hydroxyoctanoyl-[acp] -> H2O + trans-oct-2-enoyl-[acp]  (cytoplasm)
   Genes: KLMA_40526

1125. (3R)-3-Hydroxybutanoyl-[acyl-carrier-protein] hydro-lyase; (r_0217_2_rvs)
   H2O + trans-oct-2-enoyl-[acp] -> (3R)-3-hydroxyoctanoyl-[acp]  (cytoplasm)
   Genes: KLMA_70219

1126. (3R)-3-Hydroxybutanoyl-[acyl-carrier-protein] hydro-lyase; (r_0217_2_fwd)
   (3R)-3-hydroxyoctanoyl-[acp] -> H2O + trans-oct-2-enoyl-[acp]  (cytoplasm)
   Genes: KLMA_70219

1127. Octanoyl-[acyl-carrier protein]:malonyl-CoA C-acyltransferase(decarboxylating, oxoacyl- and enoyl-reducing) (r_0239_1_rvs)
   H+ + NADH + trans-oct-2-enoyl-[acp] -> NAD + octanoyl-ACP  (cytoplasm)
   Genes: KLMA_40526

1128. Octanoyl-[acyl-carrier protein]:malonyl-CoA C-acyltransferase(decarboxylating, oxoacyl- and enoyl-reducing) (r_0239_1_fwd)
   NAD + octanoyl-ACP -> H+ + NADH + trans-oct-2-enoyl-[acp]  (cytoplasm)
   Genes: KLMA_40526

1129. Octanoyl-[acyl-carrier protein]:malonyl-CoA C-acyltransferase(decarboxylating, oxoacyl- and enoyl-reducing) (r_0239_2_rvs)
   H+ + NADH + trans-oct-2-enoyl-[acp] -> NAD + octanoyl-ACP  (cytoplasm)
   Genes: KLMA_70219

1130. Octanoyl-[acyl-carrier protein]:malonyl-CoA C-acyltransferase(decarboxylating, oxoacyl- and enoyl-reducing) (r_0239_2_fwd)
   NAD + octanoyl-ACP -> H+ + NADH + trans-oct-2-enoyl-[acp]  (cytoplasm)
   Genes: KLMA_70219

1131. Octanoyl-[acyl-carrier protein]:malonyl-CoA C-acyltransferase(decarboxylating, oxoacyl- and enoyl-reducing and thioester-hydrolysing) (r_0241_rvs)
   H+ + NADPH + trans-oct-2-enoyl-[acp] -> NADP(+) + octanoyl-ACP  (cytoplasm)
   Genes: KLMA_60271

1132. Decanoyl-[acyl-carrier protein]:malonyl-CoA C-acyltransferase(decarboxylating, oxoacyl- and enoyl-reducing and thioester-hydrolysing) (r_0246_fwd)
   NADP(+) + decanoyl-[acp] -> H+ + NADPH + trans-dec-2-enoyl-[acp]  (cytoplasm)
   Genes: KLMA_60271

1133. (3R)-3-Hydroxybutanoyl-[acyl-carrier-protein] hydro-lyase (r_0214_1_rvs)
   H2O + trans-dec-2-enoyl-[acp] -> (3R)-3-hydroxydecanoyl-[acp]  (cytoplasm)
   Genes: KLMA_40526

1134. (3R)-3-Hydroxybutanoyl-[acyl-carrier-protein] hydro-lyase (r_0214_1_fwd)
   (3R)-3-hydroxydecanoyl-[acp] -> H2O + trans-dec-2-enoyl-[acp]  (cytoplasm)
   Genes: KLMA_40526

1135. (3R)-3-Hydroxybutanoyl-[acyl-carrier-protein] hydro-lyase (r_0214_2_rvs)
   H2O + trans-dec-2-enoyl-[acp] -> (3R)-3-hydroxydecanoyl-[acp]  (cytoplasm)
   Genes: KLMA_70219

1136. (3R)-3-Hydroxybutanoyl-[acyl-carrier-protein] hydro-lyase (r_0214_2_fwd)
   (3R)-3-hydroxydecanoyl-[acp] -> H2O + trans-dec-2-enoyl-[acp]  (cytoplasm)
   Genes: KLMA_70219

1137. Decanoyl-[acyl-carrier protein]:malonyl-CoA C-acyltransferase(decarboxylating, oxoacyl- and enoyl-reducing) (r_0244_1_rvs)
   H+ + NADH + trans-dec-2-enoyl-[acp] -> NAD + decanoyl-[acp]  (cytoplasm)
   Genes: KLMA_40526

1138. Decanoyl-[acyl-carrier protein]:malonyl-CoA C-acyltransferase(decarboxylating, oxoacyl- and enoyl-reducing) (r_0244_1_fwd)
   NAD + decanoyl-[acp] -> H+ + NADH + trans-dec-2-enoyl-[acp]  (cytoplasm)
   Genes: KLMA_40526

1139. Decanoyl-[acyl-carrier protein]:malonyl-CoA C-acyltransferase(decarboxylating, oxoacyl- and enoyl-reducing) (r_0244_2_rvs)
   H+ + NADH + trans-dec-2-enoyl-[acp] -> NAD + decanoyl-[acp]  (cytoplasm)
   Genes: KLMA_70219

1140. Decanoyl-[acyl-carrier protein]:malonyl-CoA C-acyltransferase(decarboxylating, oxoacyl- and enoyl-reducing) (r_0244_2_fwd)
   NAD + decanoyl-[acp] -> H+ + NADH + trans-dec-2-enoyl-[acp]  (cytoplasm)
   Genes: KLMA_70219

1141. Decanoyl-[acyl-carrier protein]:malonyl-CoA C-acyltransferase(decarboxylating, oxoacyl- and enoyl-reducing and thioester-hydrolysing) (r_0246_rvs)
   H+ + NADPH + trans-dec-2-enoyl-[acp] -> NADP(+) + decanoyl-[acp]  (cytoplasm)
   Genes: KLMA_60271

1142. (3R)-3-Hydroxydodecanoyl-[acyl-carrier-protein]:NADP+ oxidoreductase (r_0249_1_fwd)
   NADP(+) + (R)-3-hydroxydodecanoyl-[acp] -> H+ + NADPH + 3-oxododecanoyl-[acp]  (cytoplasm)
   Genes: KLMA_40526

1143. (3R)-3-Hydroxydodecanoyl-[acyl-carrier-protein]:NADP+ oxidoreductase (r_0249_1_rvs)
   H+ + NADPH + 3-oxododecanoyl-[acp] -> NADP(+) + (R)-3-hydroxydodecanoyl-[acp]  (cytoplasm)
   Genes: KLMA_40526

1144. (3R)-3-Hydroxydodecanoyl-[acyl-carrier-protein]:NADP+ oxidoreductase (r_0249_2_fwd)
   NADP(+) + (R)-3-hydroxydodecanoyl-[acp] -> H+ + NADPH + 3-oxododecanoyl-[acp]  (cytoplasm)
   Genes: KLMA_70219

1145. (3R)-3-Hydroxydodecanoyl-[acyl-carrier-protein]:NADP+ oxidoreductase (r_0249_2_rvs)
   H+ + NADPH + 3-oxododecanoyl-[acp] -> NADP(+) + (R)-3-hydroxydodecanoyl-[acp]  (cytoplasm)
   Genes: KLMA_70219

1146. Tetradecanoyl-[acyl-carrier protein]:malonyl-CoA C-acyltransferase(decarboxylating, oxoacyl- and enoyl-reducing and thioester-hydrolysing) (r_0253_fwd)
   NADP(+) + tetradecanoyl-[acp] -> H+ + NADPH + trans-tetradec-2-enoyl-[acp]  (cytoplasm)
   Genes: KLMA_60271

1147. (3R)-3-Hydroxypalmitoyl-[acyl-carrier-protein] hydro-lyase (r_0223_1_rvs)
   H2O + trans-tetradec-2-enoyl-[acp] -> (3R)-3-hydroxytetradecanoyl-[acp]  (cytoplasm)
   Genes: KLMA_40526

1148. (3R)-3-Hydroxypalmitoyl-[acyl-carrier-protein] hydro-lyase (r_0223_1_fwd)
   (3R)-3-hydroxytetradecanoyl-[acp] -> H2O + trans-tetradec-2-enoyl-[acp]  (cytoplasm)
   Genes: KLMA_40526

1149. (3R)-3-Hydroxypalmitoyl-[acyl-carrier-protein] hydro-lyase (r_0223_2_rvs)
   H2O + trans-tetradec-2-enoyl-[acp] -> (3R)-3-hydroxytetradecanoyl-[acp]  (cytoplasm)
   Genes: KLMA_70219

1150. (3R)-3-Hydroxypalmitoyl-[acyl-carrier-protein] hydro-lyase (r_0223_2_fwd)
   (3R)-3-hydroxytetradecanoyl-[acp] -> H2O + trans-tetradec-2-enoyl-[acp]  (cytoplasm)
   Genes: KLMA_70219

1151. Tetradecanoyl-[acyl-carrier protein]:malonyl-CoA C-acyltransferase(decarboxylating, oxoacyl- and enoyl-reducing) (r_0251_1_rvs)
   H+ + NADH + trans-tetradec-2-enoyl-[acp] -> NAD + tetradecanoyl-[acp]  (cytoplasm)
   Genes: KLMA_40526

1152. Tetradecanoyl-[acyl-carrier protein]:malonyl-CoA C-acyltransferase(decarboxylating, oxoacyl- and enoyl-reducing) (r_0251_1_fwd)
   NAD + tetradecanoyl-[acp] -> H+ + NADH + trans-tetradec-2-enoyl-[acp]  (cytoplasm)
   Genes: KLMA_40526

1153. Tetradecanoyl-[acyl-carrier protein]:malonyl-CoA C-acyltransferase(decarboxylating, oxoacyl- and enoyl-reducing) (r_0251_2_rvs)
   H+ + NADH + trans-tetradec-2-enoyl-[acp] -> NAD + tetradecanoyl-[acp]  (cytoplasm)
   Genes: KLMA_70219

1154. Tetradecanoyl-[acyl-carrier protein]:malonyl-CoA C-acyltransferase(decarboxylating, oxoacyl- and enoyl-reducing) (r_0251_2_fwd)
   NAD + tetradecanoyl-[acp] -> H+ + NADH + trans-tetradec-2-enoyl-[acp]  (cytoplasm)
   Genes: KLMA_70219

1155. Tetradecanoyl-[acyl-carrier protein]:malonyl-CoA C-acyltransferase(decarboxylating, oxoacyl- and enoyl-reducing and thioester-hydrolysing) (r_0253_rvs)
   H+ + NADPH + trans-tetradec-2-enoyl-[acp] -> NADP(+) + tetradecanoyl-[acp]  (cytoplasm)
   Genes: KLMA_60271

1156. Hexadecanoyl-[acyl-carrier protein:malonyl-CoA C-acyltransferase(decarboxylating, oxoacyl- and enoyl-reducing and thioester-hydrolysing) (r_0258_fwd)
   NADP(+) + hexadecanoyl-[acp] -> H+ + NADPH + trans-hexadec-2-enoyl-[acp]  (cytoplasm)
   Genes: KLMA_60271

1157. (3R)-3-Hydroxypalmitoyl-[acyl-carrier-protein] hydro-lyase (r_0220_1_rvs)
   H2O + trans-hexadec-2-enoyl-[acp] -> (3R)-3-hydroxypalmitoyl-[acp]  (cytoplasm)
   Genes: KLMA_40526

1158. (3R)-3-Hydroxypalmitoyl-[acyl-carrier-protein] hydro-lyase (r_0220_1_fwd)
   (3R)-3-hydroxypalmitoyl-[acp] -> H2O + trans-hexadec-2-enoyl-[acp]  (cytoplasm)
   Genes: KLMA_40526

1159. (3R)-3-Hydroxypalmitoyl-[acyl-carrier-protein] hydro-lyase (r_0220_2_rvs)
   H2O + trans-hexadec-2-enoyl-[acp] -> (3R)-3-hydroxypalmitoyl-[acp]  (cytoplasm)
   Genes: KLMA_70219

1160. (3R)-3-Hydroxypalmitoyl-[acyl-carrier-protein] hydro-lyase (r_0220_2_fwd)
   (3R)-3-hydroxypalmitoyl-[acp] -> H2O + trans-hexadec-2-enoyl-[acp]  (cytoplasm)
   Genes: KLMA_70219

1161. Hexadecanoyl-[acyl-carrier protein]:malonyl-CoA C-acyltransferase(decarboxylating, oxoacyl- and enoyl-reducing) (r_0256_1_rvs)
   H+ + NADH + trans-hexadec-2-enoyl-[acp] -> NAD + hexadecanoyl-[acp]  (cytoplasm)
   Genes: KLMA_40526

1162. Oleoyl-[acyl-carrier protein] hydrolase (r_0194)
   H2O + hexadecanoyl-[acp] -> H+ + palmitate + ACP1  (cytoplasm)
   Genes: KLMA_40526

1163. Palmitate:CoA ligase (AMP-forming) (r_0181_1)
   ATP + CoA + palmitate -> AMP + diphosphate + palmitoyl-CoA  (cytoplasm)
   Genes: KLMA_30088

1164. Palmitoyl-CoA:oxygen 2-oxidoreductase (r_0180_1)
   H+ + FAD + palmitoyl-CoA -> FADH2 + hexadec-2-enoyl-CoA  (cytoplasm)
   Genes: KLMA_60029

1165. hexadecanoyl-CoA:NADP+ trans-2-oxidoreductase; (r_0273_rvs)
   H+ + NADPH + hexadec-2-enoyl-CoA -> NADP(+) + palmitoyl-CoA  (cytoplasm)
   Genes: KLMA_60271

1166. hexadecanoyl-CoA:NADP+ trans-2-oxidoreductase; (r_0273_fwd)
   NADP(+) + palmitoyl-CoA -> H+ + NADPH + hexadec-2-enoyl-CoA  (cytoplasm)
   Genes: KLMA_60271

1167. (S)-3-Hydroxyhexadecanoyl-CoA hydro-lyase (r_0282_rvs)
   H2O + hexadec-2-enoyl-CoA -> (S)-3-hydroxypalmitoyl-CoA  (cytoplasm)
   Genes: KLMA_70426

1168. (S)-3-Hydroxyhexadecanoyl-CoA:NAD+ oxidoreductase (r_0280_1_fwd)
   NAD + (S)-3-hydroxypalmitoyl-CoA -> H+ + NADH + 3-oxopalmitoyl-CoA  (cytoplasm)
   Genes: KLMA_70426

1169. myristoyl-CoA:acetylCoA C-myristoyltransferase (r_0276_rvs)
   CoA + 3-oxopalmitoyl-CoA -> acetyl-CoA + myristoyl-CoA  (cytoplasm)
   Genes: KLMA_20220

1170. Acetyl-CoA hydrolase (r_0128)
   acetyl-CoA + H2O -> H+ + acetate + CoA  (cytoplasm)
   Genes: KLMA_20042

1171. Acetyl-CoA:acetyl-CoA C-acetyltransferase (r_0178_fwd)
   2 acetyl-CoA -> CoA + acetoacetyl-CoA  (cytoplasm)
   Genes: KLMA_60383

1172. Acetyl-CoA:acetyl-CoA C-acetyltransferase (r_0178_rvs)
   CoA + acetoacetyl-CoA -> 2 acetyl-CoA  (cytoplasm)
   Genes: KLMA_60383

1173. acetyl-CoA:[acyl-carrier-protein] S-acetyltransferase (r_0190_1)
   acetyl-CoA + ACP1 -> CoA + acetyl-ACP  (cytoplasm)
   Genes: KLMA_40526

1174. Acyl-[acyl-carrier-protein]:malonyl-[acyl-carrier-protein] C-acyltransferase (decarboxylating) (r_0198)
   acetyl-ACP + carboxyacetyl-ACP -> CO2 + ACP1 + acetoacetyl-[acp]  (cytoplasm)
   Genes: KLMA_70184

1175. acetyl-CoA:[acyl-carrier-protein] S-acetyltransferase (r_0190_2)
   acetyl-CoA + ACP1 -> CoA + acetyl-ACP  (cytoplasm)
   Genes: KLMA_70219

1176. Malonyl-CoA:[acyl-carrier-protein] S-malonyltransferase (r_0192_1_fwd)
   H+ + ACP1 + malonyl-CoA -> CoA + carboxyacetyl-ACP  (cytoplasm)
   Genes: KLMA_40526

1177. Malonyl-CoA:[acyl-carrier-protein] S-malonyltransferase (r_0192_1_rvs)
   CoA + carboxyacetyl-ACP -> H+ + ACP1 + malonyl-CoA  (cytoplasm)
   Genes: KLMA_40526

1178. Malonyl-CoA:[acyl-carrier-protein] S-malonyltransferase (r_0192_2_fwd)
   H+ + ACP1 + malonyl-CoA -> CoA + carboxyacetyl-ACP  (cytoplasm)
   Genes: KLMA_70219

1179. Malonyl-CoA:[acyl-carrier-protein] S-malonyltransferase (r_0192_2_rvs)
   CoA + carboxyacetyl-ACP -> H+ + ACP1 + malonyl-CoA  (cytoplasm)
   Genes: KLMA_70219

1180. Malonyl-CoA:[acyl-carrier-protein] S-malonyltransferase (r_0192_3_fwd)
   H+ + ACP1 + malonyl-CoA -> CoA + carboxyacetyl-ACP  (cytoplasm)
   Genes: KLMA_20796

1181. Malonyl-CoA:[acyl-carrier-protein] S-malonyltransferase (r_0192_3_rvs)
   CoA + carboxyacetyl-ACP -> H+ + ACP1 + malonyl-CoA  (cytoplasm)
   Genes: KLMA_20796

1182. Acetyl-CoA:carbon-dioxide ligase (ADP-forming) (r_0202_rvs)
   malonyl-CoA + holo-[carboxylase] -> acetyl-CoA + carboxybiotin-carboxyl-carrier protein  (cytoplasm)
   Genes: KLMA_60469

1183. Acetyl-CoA:carbon-dioxide ligase (ADP-forming) (r_0202_fwd)
   acetyl-CoA + carboxybiotin-carboxyl-carrier protein -> malonyl-CoA + holo-[carboxylase]  (cytoplasm)
   Genes: KLMA_60469

1184. biotin-carboxyl-carrier-protein:carbon-dioxide ligase (ADP-forming) (r_0200_fwd)
   ATP + bicarbonate + holo-[carboxylase] -> H+ + ADP + phosphate + carboxybiotin-carboxyl-carrier protein  (cytoplasm)
   Genes: KLMA_60469

1185. biotin-carboxyl-carrier-protein:carbon-dioxide ligase (ADP-forming) (r_0200_rvs)
   H+ + ADP + phosphate + carboxybiotin-carboxyl-carrier protein -> ATP + bicarbonate + holo-[carboxylase]  (cytoplasm)
   Genes: KLMA_60469

1186. hydrogen-carbonate:L-glutamine amido-ligase (ADP-forming, carbamate-phosphorylating) (r_0533_1)
   2 ATP + H2O + bicarbonate + L-glutamine -> 2 H+ + 2 ADP + phosphate + L-glutamate + carbamoyl phosphate  (cytoplasm)
   Genes: KLMA_60286 and KLMA_80178

1187. carbamoyl-phosphate:L-aspartate carbamoyltransferase (r_0546_1)
   L-aspartate + carbamoyl phosphate -> H+ + phosphate + N-carbamoyl-L-aspartate  (cytoplasm)
   Genes: KLMA_60286

1188. (S)-dihydroorotate amidohydrolase (r_0558_1_rvs)
   H+ + N-carbamoyl-L-aspartate -> H2O + (S)-dihydroorotate  (cytoplasm)
   Genes: KLMA_60286

1189. (S)-dihydroorotate amidohydrolase (r_0558_1_fwd)
   H2O + (S)-dihydroorotate -> H+ + N-carbamoyl-L-aspartate  (cytoplasm)
   Genes: KLMA_60286

1190. (S)-dihydroorotate amidohydrolase (r_0558_2_rvs)
   H+ + N-carbamoyl-L-aspartate -> H2O + (S)-dihydroorotate  (cytoplasm)
   Genes: KLMA_80178

1191. (S)-dihydroorotate amidohydrolase (r_0558_2_fwd)
   H2O + (S)-dihydroorotate -> H+ + N-carbamoyl-L-aspartate  (cytoplasm)
   Genes: KLMA_80178

1192. (S)-dihydroorotate amidohydrolase (r_0558_3_rvs)
   H+ + N-carbamoyl-L-aspartate -> H2O + (S)-dihydroorotate  (cytoplasm)
   Genes: KLMA_60037

1193. (S)-dihydroorotate amidohydrolase (r_0558_3_fwd)
   H2O + (S)-dihydroorotate -> H+ + N-carbamoyl-L-aspartate  (cytoplasm)
   Genes: KLMA_60037

1194. (S)-dihydroorotate amidohydrolase (r_0558_4_rvs)
   H+ + N-carbamoyl-L-aspartate -> H2O + (S)-dihydroorotate  (cytoplasm)
   Genes: KLMA_10633

1195. (S)-dihydroorotate amidohydrolase (r_0558_4_fwd)
   H2O + (S)-dihydroorotate -> H+ + N-carbamoyl-L-aspartate  (cytoplasm)
   Genes: KLMA_10633

1196. carbamoyl-phosphate:L-aspartate carbamoyltransferase (r_0546_2)
   L-aspartate + carbamoyl phosphate -> H+ + phosphate + N-carbamoyl-L-aspartate  (cytoplasm)
   Genes: KLMA_80178

1197. carbamoyl-phosphate:L-aspartate carbamoyltransferase (r_0546_3)
   L-aspartate + carbamoyl phosphate -> H+ + phosphate + N-carbamoyl-L-aspartate  (cytoplasm)
   Genes: KLMA_60037

1198. Carbamoyl-phosphate:L-ornithine carbamoyltransferase (r_0747)
   carbamoyl phosphate + L-ornithine -> phosphate + L-citrulline  (cytoplasm)
   Genes: KLMA_30168

1199. L-Citrulline:L-aspartate ligase (AMP-forming) (r_0606)
   ATP + L-aspartate + L-citrulline -> H+ + AMP + diphosphate + (N(omega)-L-arginino)succinic acid  (cytoplasm)
   Genes: KLMA_10180

1200. 2-(Nomega-L-arginino)succinate arginine-lyase (fumarate-forming) (r_0604)
   (N(omega)-L-arginino)succinic acid -> fumarate + L-arginine  (cytoplasm)
   Genes: KLMA_10433

1201. succinate:NAD+ oxidoreductase (r_1214)
   H+ + NADH + fumarate -> NAD + succinate  (cytoplasm)
   Genes: KLMA_30274

1202. Arg_synthesis (ArgRxns)
   ATP + L-arginine + s_1583 -> H+ + AMP + diphosphate + s_0428  (cytoplasm)

1203. r_KLMA_10008_peptide_translation
   1231 ATP + 2462 H2O + 1231 GTP + 47 Val-tRNA(Val) + 48 Ile-tRNA(Ile) + 69 Leu-tRNA(Leu) + 17 Trp-tRNA(Trp) + 24 Met-tRNA(Met) + 12 Cys-tRNA(Cys) + 8 His-tRNA(His) + 31 Tyr-tRNA(Tyr) + 49 Ala-tRNA(Ala) + 21 Asn-tRNA(Asn) + 20 Gln-tRNA(Gln) + 41 Gly-tRNA(Gly) + 28 Lys-tRNA(Lys) + 35 Phe-tRNA(Phe) + 18 Pro-tRNA(Pro) + 43 Ser-tRNA(Ser) + 36 Thr-tRNA(Thr) + 20 Asp-tRNA(Asp) + 25 s_0428 + 23 s_0748 -> 2462 H+ + 1231 ADP + 2462 phosphate + 1231 GDP + 47 tRNA(Val), cytoplasmic + 48 tRNA(Ile), cytoplasmic + 69 tRNA(Leu), cytoplasmic + 17 tRNA(Trp), cytoplasmic + 24 tRNA(Met), cytoplasmic + 12 tRNA(Cys), cytoplasmic + 8 tRNA(His), cytoplasmic + 31 tRNA(Tyr), cytoplasmic + 49 tRNA(Ala), cytoplasmic + 21 tRNA(Asn), cytoplasmic + 20 tRNA(Gln), cytoplasmic + 41 tRNA(Gly), cytoplasmic + 28 tRNA(Lys), cytoplasmic + 35 tRNA(Phe), cytoplasmic + 18 tRNA(Pro), cytoplasmic + 43 tRNA(Ser), cytoplasmic + 36 tRNA(Thr), cytoplasmic + 20 tRNA(Asp), cytoplasmic + KLMA 10008 peptide + 25 s_1583 + 23 s_1591  (cytoplasm)

1204. KLMA_10008_Post_translation_PSTA_sec_RAC_complex
   KLMA 10008 peptide -> KLMA 10008 translocate 1  (cytoplasm)

1205. KLMA_10008_Post_translation_PSTA_sec_Ssa1_Ydj1_Snl1_complex
   ATP + H2O + KLMA 10008 translocate 1 -> H+ + ADP + phosphate + KLMA 10008 translocate 2  (cytoplasm)

1206. KLMA_10008_Post_translation_PSTA_sec_SEC61SEC63C_complex
   KLMA 10008 translocate 2 -> KLMA 10008 translocate 3  (cytoplasm)

1207. L-Asparagine:tRNA(Asn) ligase (AMP-forming) (r_1103_1)
   ATP + L-asparagine + tRNA(Asn), cytoplasmic -> AMP + diphosphate + Asn-tRNA(Asn)  (cytoplasm)
   Genes: KLMA_10434